One subsystem of Bdivergens1802A (maureencarey/paradigm), a genome-scale metabolic model of an organism or community that the file does not name: 4 reactions and 1 gene.
The model file names no subsystems; reactions are grouped by the subsystem or pathway that their identifiers have in BiGG, VMH, KEGG or MetaCyc, so a group may be only a fragment of its pathway.

- H+ + NADH + Oxaloacetate => L-Malate + NAD+ in the cytosol. MDHi2 (EC 1.1.1.37, 1.1.1.299), encoded by Bdiv_025470-t42_1-p1.
- L-Malate + NADP+ => H+ + NADPH + Oxaloacetate in the cytosol. MDHy (EC 1.1.1.82, 1.1.1.299), encoded by Bdiv_025470-t42_1-p1.
- NADP+ + Sl L c => 3-Sulfopyruvate + H+ + NADPH in the cytosol. SLDy (EC 1.1.1.272), encoded by Bdiv_025470-t42_1-p1.
- 3-Sulfopyruvate + H+ + NADH => NAD+ + Sl L c in the cytosol. SLDxi2 (EC 1.1.1.310), encoded by Bdiv_025470-t42_1-p1.

Subsystem: Vitamins & Cofactor Biosynthesis